One subsystem of modelseed (mishakula-group/BioEMMA_article), a genome-scale metabolic model of an organism or community that the file does not name: 3 reactions and 5 genes.
The model file names no subsystems; reactions are grouped by the subsystem or pathway that their identifiers have in BiGG, VMH, KEGG or MetaCyc, so a group may be only a fragment of its pathway.

1. Butanoyl-CoA:acetate CoA-transferase, EC 2.8.3.8
   Acetate + Butyryl-CoA <-> Acetyl-CoA + Butyrate  (cytosol)
   Genes: BJKHBEAE_00295 or BJKHBEAE_01085 or BJKHBEAE_00295 or BJKHBEAE_00295 or BJKHBEAE_01086

2. (R)-Malate:NAD+ oxidoreductase (decarboxylating), EC 1.1.1.83
   NAD + D-Malate -> NADH + CO2 + Pyruvate  (cytosol)
   Genes: BJKHBEAE_00189

3. Acetoacetate:CoA ligase (AMP-forming), EC 6.2.1.16
   ATP + CoA + Acetoacetate -> PPi + AMP + H+ + Acetoacetyl-CoA  (cytosol)
   Genes: BJKHBEAE_00184

Genes: BJKHBEAE_00295, BJKHBEAE_01085, BJKHBEAE_01086, BJKHBEAE_00189, BJKHBEAE_00184

Subsystem: Butanoate metabolism